Pathway: Citrate cycle (TCA cycle) - Wolbachia endosymbiont of Howardula sp. HA_SPA
KEGG pathway wenh00020
Organism: Wolbachia endosymbiont of Howardula sp. HA_SPA (Prokaryotes > Bacteria > Alphaproteobacteria > Wolbachia)
Projected from a reference pathway through KEGG orthologs, so not all of it need apply to this organism.
Only part of this genome's gene assignments is listed here.
Class: Metabolism > Carbohydrate metabolism

[Citrate cycle, second carbon oxidation, 2-oxoglutarate => oxaloacetate (module M00011, complete in this genome)]
(1) 2-Oxoglutarate + Enzyme N6-(lipoyl)lysine => [Dihydrolipoyllysine-residue succinyltransferase] S-succinyldihydrolipoyllysine. Reaction R00621 then R03316 or R01700.
(2) [Dihydrolipoyllysine-residue succinyltransferase] S-succinyldihydrolipoyllysine <=> Succinyl-CoA + Enzyme N6-(dihydrolipoyl)lysine. Succinyl-CoA + Enzyme N6-(dihydrolipoyl)lysine <=> CoA + [Dihydrolipoyllysine-residue succinyltransferase] S-succinyldihydrolipoyllysine (R02570, EC 2.3.1.61). Catalysed by 2-oxoglutarate dehydrogenase E2 component (dihydrolipoamide succinyltransferase): odhB (MC061_01690).
(3) Enzyme N6-(dihydrolipoyl)lysine <=> Enzyme N6-(lipoyl)lysine. Enzyme N6-(dihydrolipoyl)lysine + NAD+ <=> Enzyme N6-(lipoyl)lysine + NADH + H+ (R07618, EC 1.8.1.4). Catalysed by dihydrolipoyl dehydrogenase: lpdA (MC061_01135), lpdA (MC061_01145).
(4) Succinyl-CoA <=> Succinate. ATP + Succinate + CoA <=> ADP + Orthophosphate + Succinyl-CoA (R00405, EC 6.2.1.5). Catalysed by succinyl-CoA synthetase alpha subunit: sucD (MC061_01840); succinyl-CoA synthetase beta subunit: sucC (MC061_01845).
(5) Succinate <=> Fumarate. Quinone + Succinate <=> Hydroquinone + Fumarate (R02164, EC 1.3.5.1). Catalysed by succinate dehydrogenase flavoprotein subunit: sdhA (MC061_01485); succinate dehydrogenase iron-sulfur subunit: sdhB (MC061_01310); succinate dehydrogenase cytochrome b subunit: sdhC (MC061_02390); succinate dehydrogenase membrane anchor subunit: sdhD (MC061_02395).
(6) Fumarate <=> (S)-Malate. (S)-Malate <=> Fumarate + H2O (R01082, EC 4.2.1.2). Catalysed by fumarate hydratase, class II: fumC (MC061_00405).
(7) (S)-Malate <=> Oxaloacetate. (S)-Malate + NAD+ <=> Oxaloacetate + NADH + H+ (R00342, EC 1.1.1.37). Catalysed by malate dehydrogenase: mdh (MC061_00910).

[Further reactions]
  Pyruvate + Thiamin diphosphate => 2-(alpha-Hydroxyethyl)thiamine diphosphate. Pyruvate + Thiamin diphosphate <=> 2-(alpha-Hydroxyethyl)thiamine diphosphate + CO2 (R00014, EC 1.2.4.1). Catalysed by pyruvate dehydrogenase E1 component subunit alpha: pdhA (MC061_02045).
  2-(alpha-Hydroxyethyl)thiamine diphosphate + Enzyme N6-(lipoyl)lysine <=> [Dihydrolipoyllysine-residue acetyltransferase] S-acetyldihydrolipoyllysine + Thiamin diphosphate (R03270, EC 1.2.4.1). Catalysed by pyruvate dehydrogenase E1 component subunit alpha: pdhA.

[Modules complete in this genome]
  Citrate cycle, second carbon oxidation, 2-oxoglutarate => oxaloacetate (M00011)
